A KEGG organism pathway
Organism: Leptospirillum ferriphilum YSK (Prokaryotes > Bacteria > Nitrospirota > Leptospirillum)
Derived from the reference map by orthology, which does not show that the pathway is active here.

Reactions:
- L-Tyrosine <=> 3-(4-Hydroxyphenyl)pyruvate. L-Tyrosine + 2-Oxoglutarate <=> 3-(4-Hydroxyphenyl)pyruvate + L-Glutamate (R00734, EC 2.6.1.1, 2.6.1.9). Catalysed by aspartate aminotransferase: Y981_06145; histidinol-phosphate aminotransferase: Y981_11580.
- Prephenate => 3-(4-Hydroxyphenyl)pyruvate. Prephenate + NAD+ <=> 3-(4-Hydroxyphenyl)pyruvate + CO2 + NADH + H+ (R01728, EC 1.3.1.12). Catalysed by prephenate dehydrogenase: Y981_07175.

This pathway is Novobiocin biosynthesis - Leptospirillum ferriphilum YSK.
KEGG pathway lfp00401
Class: Metabolism > Biosynthesis of other secondary metabolites
